A KEGG organism pathway
Organism: Pseudoblastomonas flavescens (Prokaryotes > Bacteria > Alphaproteobacteria > Pseudoblastomonas) (part 5 of 7)
Derived from the reference map by orthology, which does not show that the pathway is active here.

[Reaction sequence 74 (genes listed for only part of it)]
(4) N-Succinyl-L-glutamate 5-semialdehyde <=> N-Succinyl-L-glutamate. N-Succinyl-L-glutamate 5-semialdehyde + NAD+ + H2O <=> N-Succinyl-L-glutamate + NADH + H+ (R05049, EC 1.2.1.71). Catalysed by succinylglutamic semialdehyde dehydrogenase: astD (QQW98_00825).
(5) N-Succinyl-L-glutamate <=> L-Glutamate. Reaction R00411. No gene is listed for this step.

[Reaction sequence 75 (genes listed for only part of it)]
(1) GMP <=> Guanosine. GMP + H2O <=> Guanosine + Orthophosphate (R01227, EC 3.1.3.5). Catalysed by 5'/3'-nucleotidase: surE.
(2) Guanosine <=> Guanine. Guanosine + Orthophosphate <=> Guanine + alpha-D-Ribose 1-phosphate (R02147, EC 2.4.2.1). Catalysed by purine-nucleoside/S-methyl-5'-thioadenosine phosphorylase / adenosine deaminase: pgeF.
(3) Guanine <=> Xanthine. Reaction R01676. No gene is listed for this step.
(4) Xanthine <=> Urate. Reaction R02103 (QQW98_07640, QQW98_07635, QQW98_07630), as in step 7 of reaction sequence 19.

[Reaction sequence 76 (genes listed for only part of it)]
(1) 5-(2-Hydroxyethyl)-4-methylthiazole <=> 4-Methyl-5-(2-phosphooxyethyl)thiazole. Reaction R04448. No gene is listed for this step.
(2) New starting compound: 4-Amino-5-hydroxymethyl-2-methylpyrimidine <=> 4-Amino-2-methyl-5-(phosphooxymethyl)pyrimidine. ATP + 4-Amino-5-hydroxymethyl-2-methylpyrimidine <=> ADP + 4-Amino-2-methyl-5-(phosphooxymethyl)pyrimidine (R03471, EC 2.7.1.49). Catalysed by hydroxymethylpyrimidine/phosphomethylpyrimidine kinase: thiD.
(3) 4-Amino-2-methyl-5-(phosphooxymethyl)pyrimidine <=> 4-Amino-5-hydroxymethyl-2-methylpyrimidine diphosphate. Reaction R04509 (thiD), as in step 7 of reaction sequence 66.
(4) 4-Amino-5-hydroxymethyl-2-methylpyrimidine diphosphate + 4-Methyl-5-(2-phosphooxyethyl)thiazole <=> Thiamin monophosphate. 4-Amino-5-hydroxymethyl-2-methylpyrimidine diphosphate + 4-Methyl-5-(2-phosphooxyethyl)thiazole <=> Diphosphate + Thiamin monophosphate (R03223, EC 2.5.1.3). Catalysed by thiamine-phosphate pyrophosphorylase: QQW98_03770, thiE.

[Reaction sequence 77 (genes listed for only part of it)]
(1) Dimethylallyl diphosphate + Isopentenyl diphosphate <=> Geranyl diphosphate. Dimethylallyl diphosphate + Isopentenyl diphosphate <=> Diphosphate + Geranyl diphosphate (R01658, EC 2.5.1.1). Catalysed by farnesyl diphosphate synthase: QQW98_12190.
(2) Geranyl diphosphate + Isopentenyl diphosphate <=> trans,trans-Farnesyl diphosphate. Geranyl diphosphate + Isopentenyl diphosphate <=> Diphosphate + trans,trans-Farnesyl diphosphate (R02003, EC 2.5.1.10). Catalysed by farnesyl diphosphate synthase: QQW98_12190.
(3) trans,trans-Farnesyl diphosphate + Isopentenyl diphosphate <=> Geranylgeranyl diphosphate. Reaction R02061. No gene is listed for this step.

[Reaction sequence 78 (genes listed for only part of it)]
(1) L-Methionine <=> S-Adenosyl-L-methionine. Orthophosphate + Diphosphate + S-Adenosyl-L-methionine <=> ATP + L-Methionine + H2O (R00177, EC 2.5.1.6). Catalysed by S-adenosylmethionine synthetase: metK (QQW98_06010).
(2) S-Adenosyl-L-methionine <=> S-Adenosyl-L-homocysteine. Reaction R04858. No gene is listed for this step.
(3) S-Adenosyl-L-homocysteine <=> L-Homocysteine. S-Adenosyl-L-homocysteine + H2O <=> Adenosine + L-Homocysteine (R00192, EC 3.13.2.1). Catalysed by adenosylhomocysteinase: ahcY (QQW98_12970).
(4) L-Serine + L-Homocysteine <=> L-Cystathionine. Reaction R01290. No gene is listed for this step.

[Reaction sequence 79 (genes listed for only part of it)]
(1) Lycopene <=> delta-Carotene. Reaction R06963. No gene is listed for this step.
(2) delta-Carotene <=> alpha-Carotene (R06962, EC 5.5.1.19). Catalysed by lycopene beta-cyclase: crtY.
(3) alpha-Carotene <=> Zeinoxanthin. alpha-Carotene + 2 Reduced ferredoxin + H+ + Oxygen <=> Zeinoxanthin + 2 Oxidized ferredoxin + H2O (R07530, EC 1.14.15.24). Catalysed by beta-carotene 3-hydroxylase: QQW98_01860.
(4) Zeinoxanthin <=> Lutein. Reaction R07531. No gene is listed for this step.

[Reaction sequence 80 (genes listed for only part of it)]
(1) 1,6-Anhydro-N-acetyl-beta-muramate <=> N-Acetylmuramic acid 6-phosphate. Reaction R12755. No gene is listed for this step.
(2) N-Acetylmuramic acid 6-phosphate <=> N-Acetylmuramate. Reaction R11785. No gene is listed for this step.
(3) N-Acetylmuramate <=> N-Acetylmuramic acid alpha-1-phosphate. N-Acetylmuramate + ATP <=> N-Acetylmuramic acid alpha-1-phosphate + ADP (R11024, EC 2.7.1.221). Catalysed by N-acetylmuramate 1-kinase: QQW98_12955.
(4) N-Acetylmuramic acid alpha-1-phosphate <=> UDP-N-acetylmuramate. N-Acetylmuramic acid alpha-1-phosphate + UTP <=> UDP-N-acetylmuramate + Diphosphate (R11025, EC 2.7.7.99). Catalysed by N-acetyl-alpha-D-muramate 1-phosphate uridylyltransferase: QQW98_12950.

[Further reactions]
Palmitoyl-CoA <=> trans-Hexadec-2-enoyl-CoA. Palmitoyl-CoA + FAD <=> trans-Hexadec-2-enoyl-CoA + FADH2 (R01279, EC 1.3.8.7, 1.3.8.8). Catalysed by acyl-CoA dehydrogenase: QQW98_08775, QQW98_08790, QQW98_12465; long-chain-acyl-CoA dehydrogenase: QQW98_09235.
trans-Hexadec-2-enoyl-CoA <=> (S)-3-Hydroxyhexadecanoyl-CoA. (S)-3-Hydroxyhexadecanoyl-CoA <=> trans-Hexadec-2-enoyl-CoA + H2O (R04738, EC 4.2.1.17). Catalysed by enoyl-CoA hydratase: QQW98_09370.
Tetradecanoyl-CoA <=> trans-Tetradec-2-enoyl-CoA. Tetradecanoyl-CoA + FAD <=> trans-Tetradec-2-enoyl-CoA + FADH2 (R03990, EC 1.3.8.7, 1.3.8.8). Catalysed by acyl-CoA dehydrogenase: QQW98_08775, QQW98_08790, QQW98_12465; long-chain-acyl-CoA dehydrogenase: QQW98_09235.
trans-Tetradec-2-enoyl-CoA <=> (S)-3-Hydroxytetradecanoyl-CoA. (S)-3-Hydroxytetradecanoyl-CoA <=> trans-Tetradec-2-enoyl-CoA + H2O (R04740, EC 4.2.1.17). Catalysed by enoyl-CoA hydratase: QQW98_09370.
Lauroyl-CoA <=> 2-trans-Dodecenoyl-CoA. Lauroyl-CoA + FAD <=> 2-trans-Dodecenoyl-CoA + FADH2 (R03857, EC 1.3.8.7, 1.3.8.8). Catalysed by acyl-CoA dehydrogenase: QQW98_08775, QQW98_08790, QQW98_12465; long-chain-acyl-CoA dehydrogenase: QQW98_09235.
2-trans-Dodecenoyl-CoA <=> (S)-3-Hydroxydodecanoyl-CoA. (S)-3-Hydroxydodecanoyl-CoA <=> 2-trans-Dodecenoyl-CoA + H2O (R04170, EC 4.2.1.17). Catalysed by enoyl-CoA hydratase: QQW98_09370.
Decanoyl-CoA <=> trans-Dec-2-enoyl-CoA. Decanoyl-CoA + FAD <=> trans-Dec-2-enoyl-CoA + FADH2 (R04754, EC 1.3.8.7, 1.3.8.8). Catalysed by acyl-CoA dehydrogenase: QQW98_08775, QQW98_08790, QQW98_12465; long-chain-acyl-CoA dehydrogenase: QQW98_09235.
trans-Dec-2-enoyl-CoA <=> (S)-Hydroxydecanoyl-CoA. (S)-Hydroxydecanoyl-CoA <=> trans-Dec-2-enoyl-CoA + H2O (R04744, EC 4.2.1.17). Catalysed by enoyl-CoA hydratase: QQW98_09370.
Octanoyl-CoA <=> trans-Oct-2-enoyl-CoA. Octanoyl-CoA + FAD <=> trans-Oct-2-enoyl-CoA + FADH2 (R03777, EC 1.3.8.7, 1.3.8.8). Catalysed by acyl-CoA dehydrogenase: QQW98_08775, QQW98_08790, QQW98_12465; long-chain-acyl-CoA dehydrogenase: QQW98_09235.
trans-Oct-2-enoyl-CoA <=> (S)-3-Hydroxyoctanoyl-CoA. (S)-3-Hydroxyoctanoyl-CoA <=> trans-Oct-2-enoyl-CoA + H2O (R04746, EC 4.2.1.17). Catalysed by enoyl-CoA hydratase: QQW98_09370.
Hexanoyl-CoA <=> trans-Hex-2-enoyl-CoA. Hexanoyl-CoA + FAD <=> trans-Hex-2-enoyl-CoA + FADH2 (R04751, EC 1.3.8.7, 1.3.8.8). Catalysed by acyl-CoA dehydrogenase: QQW98_08775, QQW98_08790, QQW98_12465; long-chain-acyl-CoA dehydrogenase: QQW98_09235.
trans-Hex-2-enoyl-CoA <=> (S)-Hydroxyhexanoyl-CoA. (S)-Hydroxyhexanoyl-CoA <=> trans-Hex-2-enoyl-CoA + H2O (R04749, EC 4.2.1.17). Catalysed by enoyl-CoA hydratase: QQW98_09370.
3-Oxohexanoyl-CoA <=> Butanoyl-CoA + Acetyl-CoA. Acetyl-CoA + Butanoyl-CoA <=> CoA + 3-Oxohexanoyl-CoA (R01177, EC 2.3.1.9). Catalysed by acetyl-CoA C-acetyltransferase: QQW98_02515, QQW98_03435, QQW98_03945, QQW98_04010, QQW98_09230, QQW98_10915.
Butanoyl-CoA <=> Crotonoyl-CoA. Butanoyl-CoA + FAD <=> FADH2 + Crotonoyl-CoA (R01175, EC 1.3.8.7). Catalysed by acyl-CoA dehydrogenase: QQW98_08775, QQW98_08790, QQW98_12465.
Crotonoyl-CoA <=> (S)-3-Hydroxybutanoyl-CoA. (S)-3-Hydroxybutanoyl-CoA <=> Crotonoyl-CoA + H2O (R03026, EC 4.2.1.17). Catalysed by enoyl-CoA hydratase: QQW98_09370.
3-Oxopropanoate <=> 3-Hydroxypropanoate. 3-Hydroxypropanoate + NADP+ <=> 3-Oxopropanoate + NADPH + H+ (R09289, EC 1.1.1.-). Catalysed by 3-hydroxypropanoate dehydrogenase: QQW98_00640.
3-Hydroxypropionyl-CoA <=> Propenoyl-CoA. 3-Hydroxypropionyl-CoA <=> Propenoyl-CoA + H2O (R03045, EC 4.2.1.17). Catalysed by enoyl-CoA hydratase: QQW98_09370.
2-Methylfumaryl-CoA <=> 3-Methylfumaryl-CoA (R09283, EC 5.4.1.3). Catalysed by 2-methylfumaryl-CoA isomerase: QQW98_03940.
3-Methylfumaryl-CoA <=> (3S)-Citramalyl-CoA. 3-Methylfumaryl-CoA + H2O <=> (3S)-Citramalyl-CoA (R09282, EC 4.2.1.153). Catalysed by 3-methylfumaryl-CoA hydratase: QQW98_03950.
2-Oxoglutarate <=> L-Glutamate. L-Glutamate + NADP+ + H2O <=> 2-Oxoglutarate + Ammonia + NADPH + H+ (R00248, EC 1.4.1.13). Catalysed by glutamate synthase (NADPH) large chain: gltB (QQW98_05965); glutamate synthase (NADPH) small chain: QQW98_05960.
5'-Methylthioadenosine <=> S-Methyl-5-thio-D-ribose 1-phosphate. 5'-Methylthioadenosine + Orthophosphate <=> Adenine + S-Methyl-5-thio-D-ribose 1-phosphate (R01402, EC 2.4.2.28). Catalysed by 5'-methylthioadenosine phosphorylase: mtnP (QQW98_09290); purine-nucleoside/S-methyl-5'-thioadenosine phosphorylase / adenosine deaminase: pgeF.
4-Methylthio-2-oxobutanoic acid <=> L-Methionine. 4-Methylthio-2-oxobutanoic acid + L-Glutamate <=> L-Methionine + 2-Oxoglutarate (R07396, EC 2.6.1.57). Catalysed by aromatic-amino-acid transaminase: QQW98_02830.
Dolichyl phosphate D-mannose + [Protein]-L-serine <=> (Man)1 (Ser/Thr)1. Dolichyl phosphate D-mannose + [Protein]-L-serine <=> Dolichyl phosphate + G13027 (R07620, EC 2.4.1.109). Catalysed by dolichyl-phosphate-mannose-protein mannosyltransferase: QQW98_09710.
5-Oxopentanoate <=> Glutarate. 5-Oxopentanoate + NAD+ + H2O <=> Glutarate + NADH + H+ (R02401, EC 1.2.1.20). Catalysed by succinate-semialdehyde dehydrogenase / glutarate-semialdehyde dehydrogenase: QQW98_00295, QQW98_01375, QQW98_13800.
Glutarate <=> Glutaryl-CoA. Glutarate + Succinyl-CoA <=> Glutaryl-CoA + Succinate (R13035, EC 2.8.3.-). Catalysed by glutaryl-CoA transferase: QQW98_09380.
Glutaryl-CoA <=> Crotonoyl-CoA. Glutaryl-CoA + Electron-transferring flavoprotein <=> Crotonoyl-CoA + Reduced electron-transferring flavoprotein + CO2 (R02488, EC 1.3.8.6). Catalysed by glutaryl-CoA dehydrogenase: QQW98_09385.
1,4-Dihydroxy-2-naphthoyl-CoA <=> 1,4-Dihydroxy-2-naphthoate. 1,4-Dihydroxy-2-naphthoyl-CoA + H2O <=> 1,4-Dihydroxy-2-naphthoate + CoA (R07262, EC 3.1.2.28). Catalysed by 1,4-dihydroxy-2-naphthoyl-CoA hydrolase: QQW98_03405.
L-Lysine <=> D-Lysine (R00460, EC 5.1.1.10). Catalysed by amino-acid racemase: QQW98_00455.
Hydrogenobyrinate a,c diamide <=> Cob(II)yrinate a,c diamide. Hydrogenobyrinate a,c diamide + Cobalt ion + ATP + H2O <=> Cob(II)yrinate a,c diamide + Orthophosphate + ADP + H+ (R05227, EC 6.6.1.2). Catalysed by cobaltochelatase CobS: cobS (QQW98_01130); cobaltochelatase CobT: cobT (QQW98_00235).
Hydroxypyruvate <=> D-Glycerate. D-Glycerate + NAD+ <=> Hydroxypyruvate + NADH + H+ (R01388, EC 1.1.1.26). Catalysed by glyoxylate reductase: QQW98_10905.
2-Phosphoglycolate <=> Glycolate. 2-Phosphoglycolate + H2O <=> Glycolate + Orthophosphate (R01334, EC 3.1.3.18). Catalysed by phosphoglycolate phosphatase: QQW98_01435, QQW98_02610.
Demethylmenaquinol <=> Menaquinol. Demethylmenaquinol + S-Adenosyl-L-methionine <=> Menaquinol + S-Adenosyl-L-homocysteine (R09736, EC 2.1.1.163). Catalysed by demethylmenaquinone methyltransferase / 2-methoxy-6-polyprenyl-1,4-benzoquinol methylase: QQW98_07170.
trans-Cinnamate <=> cis-3-(3-Carboxyethenyl)-3,5-cyclohexadiene-1,2-diol. trans-Cinnamate + Oxygen + NADH + H+ <=> cis-3-(3-Carboxyethenyl)-3,5-cyclohexadiene-1,2-diol + NAD+ (R06783, EC 1.14.12.19). Catalysed by 3-phenylpropionate/trans-cinnamate dioxygenase ferredoxin reductase component: QQW98_09250.
2-(1,2-Epoxy-1,2-dihydrophenyl)acetyl-CoA <=> 2-Oxepin-2(3H)-ylideneacetyl-CoA (R09837, EC 5.3.3.18). Catalysed by 2-(1,2-epoxy-1,2-dihydrophenyl)acetyl-CoA isomerase: QQW98_13105.
3-Oxo-5,6-dehydrosuberyl-CoA <=> 5-Carboxy-2-pentenoyl-CoA. 3-Oxo-5,6-dehydrosuberyl-CoA + CoA <=> 5-Carboxy-2-pentenoyl-CoA + Acetyl-CoA (R09839, EC 2.3.1.223). Catalysed by 2-(1,2-epoxy-1,2-dihydrophenyl)acetyl-CoA isomerase: QQW98_13105.
5-Carboxy-2-pentenoyl-CoA <=> (3S)-3-Hydroxyadipyl-CoA. 5-Carboxy-2-pentenoyl-CoA + H2O <=> (3S)-3-Hydroxyadipyl-CoA (R06942, EC 4.2.1.17). Catalysed by enoyl-CoA hydratase: QQW98_09370.
(3S)-3-Hydroxyadipyl-CoA <=> 3-Oxoadipyl-CoA. (3S)-3-Hydroxyadipyl-CoA + NAD+ <=> 3-Oxoadipyl-CoA + NADH + H+ (R06941, EC 1.1.1.157). Catalysed by 3-hydroxybutyryl-CoA dehydrogenase: QQW98_04090.
3,4-Dihydroxy-L-phenylalanine <=> 4,5-seco-Dopa. 3,4-Dihydroxy-L-phenylalanine + Oxygen <=> 4,5-seco-Dopa (R08836, EC 1.13.11.-). Catalysed by 4,5-DOPA dioxygenase extradiol: ygiD (QQW98_07920).
Coproporphyrin III <=> Fe-coproporphyrin III. Fe-coproporphyrin III + 2 H+ <=> Coproporphyrin III + Fe2+ (R11329, EC 4.99.1.9). Catalysed by protoporphyrin/coproporphyrin ferrochelatase: hemH.
Glycine <=> 5-Aminolevulinate. Succinyl-CoA + Glycine <=> 5-Aminolevulinate + CoA + CO2 (R00830, EC 2.3.1.37). Catalysed by 5-aminolevulinate synthase: hemA (QQW98_13175).
N-Acetyl-L-citrulline <=> L-Citrulline. N-Acetyl-L-citrulline + H2O <=> Acetate + L-Citrulline (R09107, EC 3.5.1.16). Catalysed by acetylornithine deacetylase: argE.
Anthraniloyl-CoA <=> 2-Methylquinolin-4-ol. Anthraniloyl-CoA + 2 Malonyl-CoA <=> 2-Methylquinolin-4-ol + 3 CO2 + 3 CoA (R12049, EC 2.3.1.-). Catalysed by acyl carrier protein: QQW98_04185, QQW98_13290.
Indoleglycerol phosphate <=> Indole. Indoleglycerol phosphate <=> Indole + D-Glyceraldehyde 3-phosphate (R02340, EC 4.2.1.20). Catalysed by tryptophan synthase alpha chain: trpA; tryptophan synthase beta chain: trpB.
Acetate <=> Acetyl-CoA. ATP + Acetate + CoA <=> AMP + Diphosphate + Acetyl-CoA (R00235, EC 6.2.1.1). Catalysed by acetyl-CoA synthetase: acs (QQW98_08260).
D-Glucose 1-phosphate <=> UDP-glucose. UTP + D-Glucose 1-phosphate <=> Diphosphate + UDP-glucose (R00289, EC 2.7.7.9). Catalysed by UTP--glucose-1-phosphate uridylyltransferase: galU (QQW98_05855).
5,10-Methylenetetrahydrofolate <=> 5-Methyltetrahydrofolate. 5-Methyltetrahydrofolate + NAD+ <=> 5,10-Methylenetetrahydrofolate + NADH + H+ (R07168, EC 1.5.1.54). Catalysed by methylenetetrahydrofolate reductase (NADH): metF (QQW98_00255).
L-Threonine <=> 2-Oxobutanoate. L-Threonine <=> 2-Oxobutanoate + Ammonia (R00996, EC 4.3.1.19). Catalysed by threonine dehydratase: QQW98_02370, QQW98_13220.
L-Tryptophan <=> 7-Chloro-L-tryptophan. L-Tryptophan + FADH2 + Cl- + Oxygen + H+ <=> 7-Chloro-L-tryptophan + FAD + 2 H2O (R09570, EC 1.14.19.9). Catalysed by tryptophan 7-halogenase: QQW98_02040, QQW98_11400.
Ammonia <=> L-Glutamine. ATP + L-Glutamate + Ammonia <=> ADP + Orthophosphate + L-Glutamine (R00253, EC 6.3.1.2). Catalysed by glutamine synthetase: glnA (QQW98_02320).
(2R)-3-Sulfolactate <=> 3-Sulfopyruvate. (2R)-3-Sulfolactate + NAD+ <=> 3-Sulfopyruvate + NADH + H+ (R07136, EC 1.1.1.37). Catalysed by malate dehydrogenase: mdh.
3-Oxopropanoate <=> Acetyl-CoA. 3-Oxopropanoate + CoA + NAD+ <=> Acetyl-CoA + CO2 + NADH + H+ (R00705, EC 1.2.1.18, 1.2.1.27). Catalysed by malonate-semialdehyde dehydrogenase (acetylating) / methylmalonate-semialdehyde dehydrogenase: QQW98_09340.
3-Oxopropanoate <=> Acetyl-CoA. 3-Oxopropanoate + CoA + NADP+ <=> Acetyl-CoA + CO2 + NADPH + H+ (R00706, EC 1.2.1.18). Catalysed by malonate-semialdehyde dehydrogenase (acetylating) / methylmalonate-semialdehyde dehydrogenase: QQW98_09340.
Acetoacetate <=> (R)-3-Hydroxybutanoate. (R)-3-Hydroxybutanoate + NAD+ <=> Acetoacetate + NADH + H+ (R01361, EC 1.1.1.30). Catalysed by 3-hydroxybutyrate dehydrogenase: QQW98_10810.
L-Serine <=> Pyruvate. L-Serine <=> Pyruvate + Ammonia (R00220, EC 4.3.1.17, 4.3.1.19). Catalysed by L-serine dehydratase: QQW98_03695; threonine dehydratase: QQW98_02370, QQW98_13220.
CDP-4-dehydro-6-deoxy-D-glucose <=> CDP-4-dehydro-3,6-dideoxy-D-glucose. CDP-4-dehydro-3,6-dideoxy-D-glucose + NAD+ + H2O <=> CDP-4-dehydro-6-deoxy-D-glucose + NADH + H+ (R03391, EC 1.17.1.1). Catalysed by CDP-4-dehydro-6-deoxyglucose reductase, E1: QQW98_00955.
CDP-4-dehydro-6-deoxy-D-glucose <=> CDP-4-dehydro-3,6-dideoxy-D-glucose. CDP-4-dehydro-3,6-dideoxy-D-glucose + NADP+ + H2O <=> CDP-4-dehydro-6-deoxy-D-glucose + NADPH + H+ (R03392, EC 1.17.1.1). Catalysed by CDP-4-dehydro-6-deoxyglucose reductase, E1: QQW98_00955.
L-Histidine <=> Hercynine. L-Histidine + 3 S-Adenosyl-L-methionine + H+ <=> Hercynine + 3 S-Adenosyl-L-homocysteine (R01169, EC 2.1.1.44). Catalysed by L-histidine Nalpha-methyltransferase: egtD (QQW98_01030).
1D-myo-Inositol 3-phosphate <=> myo-Inositol. 1D-myo-Inositol 3-phosphate + H2O <=> myo-Inositol + Orthophosphate (R01187, EC 3.1.3.25). Catalysed by myo-inositol-1(or 4)-monophosphatase: QQW98_04695, QQW98_12480.
UDP-alpha-D-galactose <=> UDP-glucose. UDP-glucose <=> UDP-alpha-D-galactose (R00291, EC 5.1.3.2). Catalysed by UDP-glucose 4-epimerase: QQW98_00960, galE (QQW98_07030).
1-Acyl-sn-glycerol 3-phosphate <=> Phosphatidate. Phosphatidate + CoA <=> 1-Acyl-sn-glycerol 3-phosphate + Acyl-CoA (R02241, EC 2.3.1.51). Catalysed by 1-acyl-sn-glycerol-3-phosphate acyltransferase: QQW98_03355.
1,2-Diacyl-sn-glycerol <=> Triacylglycerol. Triacylglycerol + CoA <=> 1,2-Diacyl-sn-glycerol + Acyl-CoA (R02251, EC 2.3.1.20). Catalysed by wax synthase / diacylglycerol O-acyltransferase: QQW98_01275.
(S)-1-Pyrroline-5-carboxylate <=> L-Proline. L-Proline + NAD+ <=> (S)-1-Pyrroline-5-carboxylate + NADH + H+ (R01248, EC 1.5.1.2). Catalysed by pyrroline-5-carboxylate reductase: QQW98_02145, QQW98_10715.
3-(Methylthio)propanoyl-CoA <=> 3-(Methylthio)acryloyl-CoA. 3-(Methylthio)propanoyl-CoA + Acceptor <=> 3-(Methylthio)acryloyl-CoA + Reduced acceptor (R11130, EC 1.3.99.41). Catalysed by 3-(methylsulfanyl)propanoyl-CoA dehydrogenase: QQW98_04975, QQW98_11755.
Prephenate <=> 3-(4-Hydroxyphenyl)pyruvate. Prephenate + NAD+ <=> 3-(4-Hydroxyphenyl)pyruvate + CO2 + NADH + H+ (R01728, EC 1.3.1.12). Catalysed by cyclohexadieny/prephenate dehydrogenase: QQW98_03350.
Succinate semialdehyde <=> Succinate. Succinate semialdehyde + NAD+ + H2O <=> Succinate + NADH + H+ (R00713, EC 1.2.1.16). Catalysed by succinate-semialdehyde dehydrogenase / glutarate-semialdehyde dehydrogenase: QQW98_00295, QQW98_01375, QQW98_13800.
Succinate semialdehyde <=> Succinate. Succinate semialdehyde + NADP+ + H2O <=> Succinate + NADPH + H+ (R00714, EC 1.2.1.16, 1.2.1.79). Catalysed by succinate-semialdehyde dehydrogenase / glutarate-semialdehyde dehydrogenase: QQW98_00295, QQW98_01375, QQW98_13800.
L-Ornithine <=> D-Ornithine (R00672, EC 5.1.1.10). Catalysed by amino-acid racemase: QQW98_00455.
L-Arogenate <=> L-Phenylalanine. L-Arogenate <=> L-Phenylalanine + H2O + CO2 (R00691, EC 4.2.1.51). Catalysed by prephenate dehydratase: QQW98_07375.
L-Ornithine <=> Putrescine. L-Ornithine <=> Putrescine + CO2 (R00670, EC 4.1.1.17). Catalysed by ornithine decarboxylase: QQW98_13195.
D-Arginine <=> 5-Guanidino-2-oxopentanoate. D-Arginine + Acceptor + H2O <=> 5-Guanidino-2-oxopentanoate + Ammonia + Reduced acceptor (R11018, EC 1.4.99.6). Catalysed by D-arginine dehydrogenase: QQW98_02450.
Hexadecanoic acid <=> Palmitoyl-CoA. ATP + Hexadecanoic acid + CoA <=> AMP + Palmitoyl-CoA + Diphosphate (R01280, EC 6.2.1.3). Catalysed by long-chain-fatty-acid---CoA ligase: QQW98_04870, QQW98_05245.
Ubiquinone + NADH + H+ => Ubiquinol + NAD+. Ubiquinone + NADH + H+ + 4 H+ <=> Ubiquinol + NAD+ + 4 H+ (R11945, EC 7.1.1.2). Catalysed by NADH-quinone oxidoreductase subunit A: ndhC (QQW98_10925); NADH-quinone oxidoreductase subunit B: QQW98_10930; NADH-quinone oxidoreductase subunit C: QQW98_10940; NADH-quinone oxidoreductase subunit D: QQW98_10950; NADH-quinone oxidoreductase subunit E: nuoE (QQW98_10960); NADH-quinone oxidoreductase subunit F: nuoF (QQW98_10975); NADH-quinone oxidoreductase subunit G: nuoG (QQW98_10985); NADH-quinone oxidoreductase subunit H: nuoH (QQW98_10995); NADH-quinone oxidoreductase subunit I: nuoI (QQW98_11000); NADH-quinone oxidoreductase subunit J: QQW98_11005; NADH-quinone oxidoreductase subunit K: nuoK (QQW98_11010); NADH-quinone oxidoreductase subunit L: nuoL (QQW98_11015); NADH-quinone oxidoreductase subunit M: QQW98_11020; NADH-quinone oxidoreductase subunit N: nuoN (QQW98_11025).
D-Ribose 5-phosphate <=> 5-Phospho-alpha-D-ribose 1-diphosphate. ATP + D-Ribose 5-phosphate <=> AMP + 5-Phospho-alpha-D-ribose 1-diphosphate (R01049, EC 2.7.6.1). Catalysed by ribose-phosphate pyrophosphokinase: QQW98_04435.
2-Oxoadipate <=> Glutaryl-CoA. 2-Oxoadipate + CoA + NAD+ <=> Glutaryl-CoA + CO2 + NADH + H+ (R01933, EC 1.2.1.-). Catalysed by dihydrolipoyl dehydrogenase: lpdA; 2-oxoglutarate dehydrogenase E2 component (dihydrolipoamide succinyltransferase): odhB.
Malonyl-[acyl-carrier protein] + Hexadecanoyl-[acp] <=> 3-Oxostearoyl-[acp]. Hexadecanoyl-[acp] + Malonyl-[acyl-carrier protein] <=> 3-Oxostearoyl-[acp] + Acyl-carrier protein + CO2 (R07762, EC 2.3.1.179). Catalysed by 3-oxoacyl-[acyl-carrier-protein] synthase II: fabF.
3-Oxostearoyl-[acp] <=> (3R)-3-Hydroxyoctadecanoyl-[acyl-carrier protein]. 3-Oxostearoyl-[acp] + NADPH + H+ <=> (3R)-3-Hydroxyoctadecanoyl-[acyl-carrier protein] + NADP+ (R07763, EC 1.1.1.100). Catalysed by 3-oxoacyl-[acyl-carrier protein] reductase: fabG.
(3R)-3-Hydroxyoctadecanoyl-[acyl-carrier protein] <=> (2E)-Octadecenoyl-[acp]. (3R)-3-Hydroxyoctadecanoyl-[acyl-carrier protein] <=> (2E)-Octadecenoyl-[acp] + H2O (R07764, EC 2.3.1.-, 4.2.1.-). Catalysed by 3-hydroxyacyl-[acyl-carrier-protein] dehydratase: fabZ.
(2E)-Octadecenoyl-[acp] <=> Octadecanoyl-[acyl-carrier protein]. (2E)-Octadecenoyl-[acp] + NADH + H+ <=> Octadecanoyl-[acyl-carrier protein] + NAD+ (R07765, EC 1.3.1.9). Catalysed by enoyl-[acyl-carrier protein] reductase I: fabI; enoyl-[acyl-carrier protein] reductase II: QQW98_06275.
Retinol <=> Retinal. Retinol + NAD+ <=> Retinal + NADH + H+ (R02124, EC 1.1.1.1). Catalysed by S-(hydroxymethyl)glutathione dehydrogenase / alcohol dehydrogenase: QQW98_03305, QQW98_07940, QQW98_08770.
Links beta-Carotene and Zeaxanthin. beta-Carotene + 4 Reduced ferredoxin + 2 H+ + 2 Oxygen <=> Zeaxanthin + 4 Oxidized ferredoxin + 2 H2O (R09747, EC 1.14.15.24). Catalysed by beta-carotene 3-hydroxylase: QQW98_01860.
Zeaxanthin <=> Adonixanthin. Zeaxanthin + 2 Reduced acceptor + 2 Oxygen <=> Adonixanthin + 2 Acceptor + 3 H2O (R07571, EC 1.14.99.64). Catalysed by beta-carotene/zeaxanthin 4-ketolase: QQW98_01865.
Adonixanthin <=> Astaxanthin. Adonixanthin + 2 Reduced acceptor + 2 Oxygen <=> Astaxanthin + 2 Acceptor + 3 H2O (R07573, EC 1.14.99.64). Catalysed by beta-carotene/zeaxanthin 4-ketolase: QQW98_01865.
CoA <=> Acyl-carrier protein. CoA + Apo-[acyl-carrier protein] <=> Adenosine 3',5'-bisphosphate + Acyl-carrier protein (R01625, EC 2.7.8.7). Catalysed by holo-[acyl-carrier protein] synthase: acpS (QQW98_09620).
Pantetheine 4'-phosphate <=> Dephospho-CoA. Dephospho-CoA + H2O <=> Pantetheine 4'-phosphate + AMP (R03036, EC 3.6.1.9). Catalysed by nucleoside triphosphate diphosphatase: mazG (QQW98_11320).
Acetoacetyl-CoA <=> Acetoacetate. Succinyl-CoA + Acetoacetate <=> Succinate + Acetoacetyl-CoA (R00410, EC 2.8.3.5). Catalysed by 3-oxoacid CoA-transferase subunit A: QQW98_06040; 3-oxoacid CoA-transferase subunit B: QQW98_06025.
Acetoacetyl-CoA <=> (S)-3-Hydroxybutanoyl-CoA. (S)-3-Hydroxybutanoyl-CoA + NADP+ <=> Acetoacetyl-CoA + NADPH + H+ (R01976, EC 1.1.1.157). Catalysed by 3-hydroxybutyryl-CoA dehydrogenase: QQW98_04090.
(R)-3-Hydroxybutanoyl-CoA <=> Poly-beta-hydroxybutyrate. n (R)-3-Hydroxybutanoyl-CoA <=> Poly-beta-hydroxybutyrate + n CoA (R04254, EC 2.3.1.304). Catalysed by poly[(R)-3-hydroxyalkanoate] polymerase subunit PhaC: phaC (QQW98_07590), QQW98_10640.
Poly-beta-hydroxybutyrate <=> (R)-3-((R)-3-Hydroxybutanoyloxy)butanoate. Poly-beta-hydroxybutyrate + H2O <=> Poly[(R)-3-hydroxybutanoate]x + (R)-3-((R)-3-Hydroxybutanoyloxy)butanoate (R05118, EC 3.1.1.75). Catalysed by poly(3-hydroxybutyrate) depolymerase: phaZ (QQW98_03995).
Propanoyl-CoA <=> Enzyme N6-(S-propyldihydrolipoyl)lysine. Propanoyl-CoA + Enzyme N6-(dihydrolipoyl)lysine <=> CoA + Enzyme N6-(S-propyldihydrolipoyl)lysine (R10998, EC 2.3.1.168). Catalysed by 2-oxoisovalerate dehydrogenase E2 component (dihydrolipoyl transacylase): QQW98_12580.
2,5-Dichloro-4-oxohex-2-enedioate <=> 2,5-Dichloro-carboxymethylenebut-2-en-4-olide. 2,5-Dichloro-carboxymethylenebut-2-en-4-olide + H2O <=> 2,5-Dichloro-4-oxohex-2-enedioate (R06835, EC 3.1.1.45). Catalysed by carboxymethylenebutenolidase: QQW98_05025, QQW98_06305.
L-Glutamate <=> L-Glutamine. L-Glutamine + H2O <=> L-Glutamate + Ammonia (R00256, EC 3.5.1.2, 6.3.5.5). Catalysed by carbamoyl-phosphate synthase large subunit: carB; carbamoyl-phosphate synthase small subunit: carA; phosphoribosylformylglycinamidine synthase subunit PurQ / glutaminase: purQ.
L-Glutamate <=> D-Glutamate (R00260, EC 5.1.1.3). Catalysed by glutamate racemase: murI (QQW98_13170).
2-Oxoglutarate <=> L-Glutamate. 2 L-Glutamate + NADP+ <=> L-Glutamine + 2-Oxoglutarate + NADPH + H+ (R00114, EC 1.4.1.13). Catalysed by glutamate synthase (NADPH) large chain: gltB; glutamate synthase (NADPH) small chain: QQW98_05960.
L-Glutamate <=> (S)-1-Pyrroline-5-carboxylate. (S)-1-Pyrroline-5-carboxylate + NAD+ + 2 H2O <=> L-Glutamate + NADH + H+ (R00707, EC 1.2.1.88). Catalysed by RHH-type transcriptional regulator, proline utilization regulon repressor / proline dehydrogenase / delta 1-pyrroline-5-carboxylate dehydrogenase: putA.
2-Oxoglutarate <=> L-Glutamate. L-Glutamate + NAD+ + H2O <=> 2-Oxoglutarate + Ammonia + NADH + H+ (R00243, EC 1.4.1.2). Catalysed by glutamate dehydrogenase: QQW98_05765.
L-erythro-4-Hydroxyglutamate <=> L-1-Pyrroline-3-hydroxy-5-carboxylate. L-1-Pyrroline-3-hydroxy-5-carboxylate + NAD+ + 2 H2O <=> L-erythro-4-Hydroxyglutamate + NADH + H+ (R04444, EC 1.2.1.88). Catalysed by RHH-type transcriptional regulator, proline utilization regulon repressor / proline dehydrogenase / delta 1-pyrroline-5-carboxylate dehydrogenase: putA.
L-erythro-4-Hydroxyglutamate <=> L-1-Pyrroline-3-hydroxy-5-carboxylate. L-1-Pyrroline-3-hydroxy-5-carboxylate + NADP+ + 2 H2O <=> L-erythro-4-Hydroxyglutamate + NADPH + H+ (R04445, EC 1.2.1.88). Catalysed by RHH-type transcriptional regulator, proline utilization regulon repressor / proline dehydrogenase / delta 1-pyrroline-5-carboxylate dehydrogenase: putA.
L-erythro-4-Hydroxyglutamate <=> L-4-Hydroxyglutamate semialdehyde. L-erythro-4-Hydroxyglutamate + NADH + H+ <=> L-4-Hydroxyglutamate semialdehyde + NAD+ + H2O (R05051, EC 1.2.1.88). Catalysed by RHH-type transcriptional regulator, proline utilization regulon repressor / proline dehydrogenase / delta 1-pyrroline-5-carboxylate dehydrogenase: putA.
Glycine <=> L-2-Amino-3-oxobutanoic acid. Acetyl-CoA + Glycine <=> CoA + L-2-Amino-3-oxobutanoic acid (R00371, EC 2.3.1.29). Catalysed by glycine C-acetyltransferase: QQW98_03390.
Glycine <=> L-Threonine. L-Threonine <=> Glycine + Acetaldehyde (R00751, EC 4.1.2.48). Catalysed by threonine aldolase: QQW98_04610.
L-Threonine <=> L-2-Amino-3-oxobutanoic acid. L-Threonine + NAD+ <=> L-2-Amino-3-oxobutanoic acid + NADH + H+ (R01465, EC 1.1.1.103). Catalysed by threonine 3-dehydrogenase: tdh (QQW98_03395).

Name of this pathway: Metabolic pathways - Pseudoblastomonas flavescens
KEGG pathway aflv01100
